Path2Models BMID000000141875: Synthesis and degradation of ketone bodies
Organism: Pseudomonas putida (strain KT2440)
4 reactions and 13 genes.
The model assigns no subsystems; reactions are grouped by the KEGG pathway of their KEGG reaction, so a group may be only a fragment of its pathway. Arrows are two-way because the pipeline did not curate directions.

1. (R)-3-Hydroxybutanoate:NAD+ oxidoreductase, EC 1.1.1.30
   (R)-3-hydroxybutanoate + NAD(+) <-> H(+) + NADH(2-) + acetoacetate  (intracellular)
   Genes: PP_3073 or MetaCyc_GIXO_3149_MONOMER

2. (S)-3-hydroxy-3-methylglutaryl-CoA acetoacetate-lyase (acetyl-CoA-forming), EC 4.1.3.4
   acetoacetate + acetyl-CoA(4-) <-> (3S)-3-hydroxy-3-methylglutaryl-CoA(5-)  (intracellular)
   Genes: PP_3394 or PP_3540 or MetaCyc_GIXO_3470_MONOMER or MetaCyc_GIXO_3616_MONOMER

3. succinyl-CoA:acetoacetate CoA-transferase, EC 2.8.3.5
   acetoacetate + succinyl-CoA(5-) <-> acetoacetyl-CoA(4-) + succinate(2-)  (intracellular)
   Genes: PP_3122 or PP_3123

4. Acetyl-CoA:acetyl-CoA C-acetyltransferase, EC 2.3.1.16, 2.3.1.9
   CoA + acetoacetyl-CoA(4-) <-> 2 acetyl-CoA(4-)  (intracellular)
   Genes: PP_0582 or PP_2051 or PP_2215 or PP_3754 or PP_4636

Genes: PP_0582, PP_2051, PP_2215, PP_3754, PP_4636, PP_3394, PP_3540, MetaCyc_GIXO_3470_MONOMER, MetaCyc_GIXO_3616_MONOMER, PP_3073, MetaCyc_GIXO_3149_MONOMER, PP_3122, PP_3123